syneco_glucose_bofdat (SBGlab/GEM-Synechococcus-elongatus-PCC-7942-iMS837): Exchange and demand reactions
Organism: Synechococcus elongatus PCC 7942 = FACHB-805
39 reactions.

Boundary reactions, extracellular space, both ways: H2O; Oxygen; CO2; Cobalt ion; Sulfate; ammonium ion; HCO3-; Magnesium; Potassium; Nitrate; Fe3+; Sodium; H+; Orthophosphate; photon (400nm-420nm); photon (420nm-440nm); photon (440nm-460nm); photon (460nm-480nm); photon (480nm-500nm); photon (500nm-520nm); photon (520nm-540nm); photon (540nm-560nm); photon (560nm-580nm); photon (580nm-600nm); photon (600nm-620nm); photon (620nm-640nm); photon (640nm-660nm); photon (660nm-680nm); photon (680nm-700nm); D-glucose.

Boundary reactions, extracellular space, leaves the system: Methanol; α-lineloyl (n-C18:3); Oleoyl; acetate.

Boundary reactions, cytosol, leaves the system: Fumarate; 2-Oxoglutarate; L-Leucine; α-lineloyl (n-C18:3); Oleoyl.